SRR9206220.asm1 (Gibbons-Lab/2021_microbiome_course_data): Transport, ABC system
Organism: an organism or community that the file does not name
7 reactions and 6 genes.
The model file names no subsystems; reactions are grouped by the subsystem or pathway that their identifiers have in BiGG, VMH, KEGG or MetaCyc, so a group may be only a fragment of its pathway.

reaction | equation | compartment | EC | gene rule | PMID
4ABUTabcpp: GABA transport via ABC system  periplasm | 4-Aminobutanoate [periplasm] + ATP [cytosol] + H2O [cytosol] => 4-Aminobutanoate [cytosol] + ADP [cytosol] + H+ [cytosol] + Phosphate [cytosol] | several | - | k141_1338_1 | -
ALAGLUabcpp: L Alaninylglutamate  LalaLglu  transport via ABC system  periplasm | L-alanine-L-glutamate [periplasm] + ATP [cytosol] + H2O [cytosol] => L-alanine-L-glutamate [cytosol] + ADP [cytosol] + H+ [cytosol] + Phosphate [cytosol] | several | - | k141_642_5 | -
CARNabcpp: Carnosine transport via ABC system  periplasm | ATP [cytosol] + L-Carnosine [periplasm] + H2O [cytosol] => ADP [cytosol] + L-Carnosine [cytosol] + H+ [cytosol] + Phosphate [cytosol] | several | - | k141_642_5 | -
PACALtabcpp: Phenylacetaldehyde transport via ABC system  periplasm | ATP [cytosol] + H2O [cytosol] + Phenylacetaldehyde [periplasm] => ADP [cytosol] + H+ [cytosol] + Phenylacetaldehyde [cytosol] + Phosphate [cytosol] | several | - | k141_1888_1 | -
PEAtabcpp: Phenyl ethylamine transport via ABC system  periplasm | ATP [cytosol] + H2O [cytosol] + Phenethylamine [periplasm] => ADP [cytosol] + H+ [cytosol] + Phenethylamine [cytosol] + Phosphate [cytosol] | several | - | k141_1888_1 | -
SHEME2abcpp: Siroheme transport via ABC system  periplasm to cytosol | ATP [cytosol] + H2O [cytosol] + Siroheme [periplasm] => ADP [cytosol] + H+ [cytosol] + Phosphate [cytosol] + Siroheme [cytosol] | several | - | k141_1401_1 and k141_2013_2 | -
UREAabcpp: Urea transport via ABC system (periplasm) | ATP [cytosol] + H2O [cytosol] + Urea [periplasm] => ADP [cytosol] + H+ [cytosol] + Phosphate [cytosol] + Urea [cytosol] | several | - | k141_1329_32 | -

Genes: k141_1338_1, k141_642_5, k141_1888_1, k141_1401_1, k141_2013_2, k141_1329_32